MegaModel for ASV00012 from 7 GCFs (ModelSEED/ProjectNotebooks): Pyruvate metabolism
Organism: an organism or community that the file does not name
11 reactions and 29 genes.
The model file names no subsystems; reactions are grouped by the subsystem or pathway that their identifiers have in BiGG, VMH, KEGG or MetaCyc, so a group may be only a fragment of its pathway.

1. aldehyde dehydrogenase (aminoacetaldehyde, nad[c]), EC 1.2.1.3
   Aminoacetaldehyde + Water + Nicotinamide adenine dinucleotide <-> Glycine + 2 proton + Nicotinamide adenine dinucleotide - reduced  (cytosol)
   Genes: HMPREF0981_RS18865

2. acetate kinase, EC 2.7.2.1
   Acetate + ATP <-> Acetyl phosphate + ADP  (cytosol)
   Genes: HMPREF0981_RS07155

3. phosphotransacetylase, EC 2.3.1.8
   Acetyl-CoA + hydrogenphosphate <-> Acetyl phosphate + Coenzyme A  (cytosol)
   Genes: HMPREF0981_RS14905 or HMPREF0981_RS04170 or HMPREF0981_RS09510

4. alcohol dehydrogenase (ethanol), EC 1.1.1.1, 1.1.1.71
   Ethanol + Nicotinamide adenine dinucleotide <-> Acetaldehyde + proton + Nicotinamide adenine dinucleotide - reduced  (cytosol)
   Genes: HMPREF0981_RS05620 or HMPREF0981_RS14360 or HMPREF0981_RS02295

5. acetaldehyde dehydrogenase (acetylating), EC 1.2.1.10
   Acetaldehyde + Coenzyme A + Nicotinamide adenine dinucleotide <-> Acetyl-CoA + proton + Nicotinamide adenine dinucleotide - reduced  (cytosol)
   Genes: HMPREF0981_RS02295

6. Acetyl-CoA:carbon-dioxide ligase (ADP-forming), EC 6.4.1.2
   Carboxybiotin-carboxyl-carrier protein + Acetyl-CoA -> Holocarboxylase (biotin covalent bound to Lys residue of apoC) + Malonyl-CoA  (cytosol)
   Genes: HMPREF0981_RS11895 and HMPREF0981_RS11900

7. Pyruvate-flavodoxin oxidoreductase (EC 1.2.7.-), EC 1.2.7.1
   Reduced ferredoxin + Acetyl-CoA + Carbon dioxide <-> Oxidized ferredoxin + Coenzyme A + proton + Pyruvate  (cytosol)
   Genes: HMPREF0981_RS19775

8. D-Lactate Dehydrogenase, EC 1.1.1.28
   D-lactate + Nicotinamide adenine dinucleotide <-> proton + Nicotinamide adenine dinucleotide - reduced + Pyruvate  (cytosol)
   Genes: HMPREF0981_RS08590

9. pyruvate formate lyase, EC 2.3.1.54
   Coenzyme A + Pyruvate -> Acetyl-CoA + Formate  (cytosol)
   Genes: HMPREF0981_RS22440 or HMPREF0981_RS22555 or HMPREF0981_RS09535 or HMPREF0981_RS13050 or HMPREF0981_RS11495 or HMPREF0981_RS00385 or HMPREF0981_RS10305 or HMPREF0981_RS00390 or HMPREF0981_RS22560 or HMPREF0981_RS09530 or HMPREF0981_RS22445 or HMPREF0981_RS13045 or HMPREF0981_RS10300 or HMPREF0981_RS11500

10. D-Lactate dehydrogenase irreversible, EC 1.1.2.4, 1.1.2.5
   2 Ferricytochrome c + D-lactate -> 2 Ferrocytochrome C + 2 proton + Pyruvate  (cytosol)
   Genes: HMPREF0981_RS08590

11. L-Lactate dehydrogenase, irreversible
   2 Ferricytochrome c + L-lactate -> 2 Ferrocytochrome C + 2 proton + Pyruvate  (cytosol)
   Genes: HMPREF0981_RS20310 or HMPREF0981_RS05495 or HMPREF0981_RS05500